Alanine, aspartate and glutamate metabolism in Saccharomyces cerevisiae S288C
Subsystem of Model Exported from COBRA Toolbox (hongzhonglu/yeast_GEM_multi_omics_analysis), a genome-scale metabolic model of Saccharomyces cerevisiae S288C. It holds 10 reactions and 11 genes.

1. aspartate transaminase (r_0218)
   2-oxoglutarate + L-aspartate <=> L-glutamate + oxaloacetate  (cytoplasm)
   Genes: AAT2 [YLR027C]

2. L-alanine transaminase (r_0674)
   2-oxoglutarate + L-alanine <=> L-glutamate + pyruvate  (cytoplasm)
   Genes: ALT1 [YLR089C]

3. Monoamide of a dicarboxylic acid amidohydrolase (r_4336)
   H2O + 2-Oxoglutaramate <=> 2-oxoglutarate + ammonium  (cytoplasm)
   Genes: NIT3 [YLR351C]
   Note: added after new annotation (PR #142)

4. 4-aminobutyrate transaminase (r_0068)
   2-oxoglutarate + gamma-aminobutyrate => L-glutamate + succinic semialdehyde  (cytoplasm)
   Genes: UGA1 [YGR019W]

5. aspartate transaminase (r_0216)
   2-oxoglutarate + L-aspartate <=> L-glutamate + oxaloacetate  (cytoplasm)
   Genes: AAT2 [YLR027C]

6. glutamate decarboxylase (r_0469)
   H+ + L-glutamate => CO2 + gamma-aminobutyrate  (cytoplasm)
   Genes: GAD1 [YMR250W]

7. glutamine synthetase (r_0476)
   ammonium + ATP + L-glutamate => ADP + H+ + L-glutamine + phosphate  (cytoplasm)
   Genes: GLN1 [YPR035W]

8. asparagine synthase (glutamine-hydrolysing) (r_0211)
   ATP + H2O + L-aspartate + L-glutamine => AMP + diphosphate + H+ + L-asparagine + L-glutamate  (cytoplasm)
   Genes: ASN2 [YGR124W] or ASN1 [YPR145W]

9. succinate-semialdehyde dehydrogenase (NADP) (r_1023)
   H2O + NADP(+) + succinic semialdehyde => 2 H+ + NADPH + succinate  (cytoplasm)
   Genes: UGA2 [YBR006W]

10. glutamate dehydrogenase (NADP) (r_0471)
   2-oxoglutarate + ammonium + H+ + NADPH => H2O + L-glutamate + NADP(+)  (cytoplasm)
   Genes: GDH3 [YAL062W] or GDH1 [YOR375C]

Genes: UGA1, ASN2, ASN1, AAT2, GAD1, GDH3, GDH1, GLN1, ALT1, UGA2, NIT3